One subsystem of AGORA2 Escherichia coli KTE235, a genome-scale metabolic model of Escherichia coli KTE235, version 2.01: 16 reactions and 20 genes.

1. ATP:2-deoxy-5-hydroxymethylcytidine-5-diphosphate phosphotransferase
   2-Deoxy-5-hydroxymethylcytidine-5-diphosphate + ATP ⇌ 2-Deoxy-5-hydroxymethylcytidine-5-triphosphate + ADP  (cytosol)
   Genes: WP_000963837.1

2. Cytosine Deaminase, EC 3.5.4.1
   cytosine + Water + proton → Ammonium + uracil  (cytosol)
   Genes: A195_RS01100 or WP_001309292.1

3. Pyrimidine-Nucleoside Phosphorylase (Uracil), EC 2.4.2.2, 2.4.2.3
   hydrogenphosphate + Uridine ⇌ alpha-D-Ribose 1-phosphate + uracil  (cytosol)
   Genes: A195_RS05910 or WP_000045180.1

4. dCTP aminohydrolase (dUMP-forming)
   dCTP + 2 Water → dUMP + Ammonium + Diphosphate  (cytosol)
   Genes: A195_RS15190 or WP_000553553.1

5. 5-Nucleotidase (dUMP), EC 3.1.3.5, 3.1.3.89
   dUMP + Water → Deoxyuridine + hydrogenphosphate  (cytosol)
   Genes: (A195_RS05375 or A195_RS00425) or A195_RS11885

6. Dihydropyrimidinase (5, 6-Dihydrouracil), EC 3.5.2.2
   5,6-dihydrouracil + Water → N-carbamoyl-beta-alaninate + proton  (cytosol)
   Genes: A195_RS23900 or A195_RS04320

7. Dihydropyrimidinase (Dihydrothymine), EC 3.5.2.2
   5,6-dihydrothymine + Water → 3-Ureidoisobutyrate + proton  (cytosol)
   Genes: A195_RS23900 or A195_RS04320

8. DUTP Diphosphatase, EC 3.6.1.-, 3.6.1.23, 3.6.1.9
   dUTP + Water → dUMP + proton + Diphosphate  (cytosol)
   Genes: (A195_RS06915 or WP_000976070.1) or (A195_RS09910 or WP_001281927.1 or WP_001309379.1)

9. 5-Methylcytosine aminohydrolase, EC 3.5.4.1
   5-Methylcytosine + Water + proton → Ammonium + Thymine  (cytosol)
   Genes: WP_001309292.1 or A195_RS01100

10. Thymidine Phosphorylase, EC 2.4.2.2, 2.4.2.4
   hydrogenphosphate + Thymidine ⇌ 2-Deoxy-D-ribose 1-phosphate + Thymine  (cytosol)
   Genes: WP_000477811.1 or A195_RS03055

11. 5-Nucleotidase (UMP), EC 3.1.3.5
   Water + UMP → hydrogenphosphate + Uridine  (cytosol)
   Genes: A195_RS00425 or A195_RS05375

12. 5-Nucleotidase (dCMP), EC 3.1.3.5, 3.1.3.89
   dCMP + Water → Deoxycytidine + hydrogenphosphate  (cytosol)
   Genes: A195_RS00425 or A195_RS05375

13. Deoxycytidine Deaminase, EC 3.5.4.5
   Deoxycytidine + Water + proton → Deoxyuridine + Ammonium  (cytosol)
   Genes: (WP_000553553.1 or A195_RS15190) or A195_RS00175

14. 5-Nucleotidase (CMP), EC 3.1.3.5, 3.1.3.91
   CMP + Water → Cytidine + hydrogenphosphate  (cytosol)
   Genes: A195_RS05375 or A195_RS00425

15. Cytidine Deaminase, EC 3.5.4.5
   Cytidine + Water + proton → Ammonium + Uridine  (cytosol)
   Genes: (WP_000553553.1 or A195_RS15190) or A195_RS00175

16. 5-Nucleotidase (dTMP), EC 3.1.3.35, 3.1.3.5, 3.1.3.89
   dTMP + Water → hydrogenphosphate + Thymidine  (cytosol)
   Genes: A195_RS00425 or A195_RS05375

Genes: WP_000963837.1, A195_RS01100, WP_001309292.1, WP_000553553.1, A195_RS15190, A195_RS00175, A195_RS23900, A195_RS04320, A195_RS06915, WP_000976070.1, A195_RS09910, WP_001281927.1, WP_001309379.1, A195_RS05375, A195_RS00425, A195_RS11885, A195_RS05910, WP_000045180.1, WP_000477811.1, A195_RS03055

Subsystem: Pyrimidine catabolism